Pathway: O-Antigen nucleotide sugar biosynthesis - Brucella sp. BO3
KEGG pathway brub00541
Organism: Brucella sp. BO3 (Prokaryotes > Bacteria > Alphaproteobacteria > Brucella)
Genes are placed on KEGG's reference pathway by orthology. The organism may not use every step.
Only part of this genome's gene assignments is listed here.
Class: Metabolism > Glycan biosynthesis and metabolism

dTDP-L-Rha biosynthesis, Glc-1P => dTDP-L-Rha (module M00793, complete in this genome)
Step 1: D-Glucose 1-phosphate => dTDP-glucose. dTTP + D-Glucose 1-phosphate <=> Diphosphate + dTDP-glucose (R02328, EC 2.7.7.24). Catalysed by glucose-1-phosphate thymidylyltransferase: rfbA (GRI33_02515).
Step 2: dTDP-glucose => dTDP-4-oxo-6-deoxy-D-glucose. dTDP-glucose <=> dTDP-4-oxo-6-deoxy-D-glucose + H2O (R06513, EC 4.2.1.46). Catalysed by dTDP-glucose 4,6-dehydratase: rfbB (GRI33_02525).
Step 3: dTDP-4-oxo-6-deoxy-D-glucose <=> dTDP-4-dehydro-beta-L-rhamnose (R06514, EC 5.1.3.13). Catalysed by dTDP-4-dehydrorhamnose 3,5-epimerase: rfbC (GRI33_02520), rfbC (GRI33_14965).
Step 4: dTDP-4-dehydro-beta-L-rhamnose => dTDP-L-rhamnose. dTDP-L-rhamnose + NADP+ <=> dTDP-4-dehydro-beta-L-rhamnose + NADPH + H+ (R02777, EC 1.1.1.133). Catalysed by dTDP-4-dehydrorhamnose reductase: rfbD (GRI33_02530).

Further reactions
- UDP-2-acetamido-2-deoxy-alpha-D-ribo-hex-3-uluronate => UDP-2-acetamido-3-amino-2,3-dideoxy-alpha-D-glucuronate. UDP-2-acetamido-2-deoxy-alpha-D-ribo-hex-3-uluronate + L-Glutamate <=> UDP-2-acetamido-3-amino-2,3-dideoxy-alpha-D-glucuronate + 2-Oxoglutarate (R10141, EC 2.6.1.98). Catalysed by UDP-2-acetamido-2-deoxy-ribo-hexuluronate aminotransferase: GRI33_07680.
- D-Arabinose 5-phosphate => 3-Deoxy-D-manno-octulosonate 8-phosphate. 3-Deoxy-D-manno-octulosonate 8-phosphate + Orthophosphate <=> Phosphoenolpyruvate + D-Arabinose 5-phosphate + H2O (R03254, EC 2.5.1.55). Catalysed by 2-dehydro-3-deoxyphosphooctonate aldolase (KDO 8-P synthase): kdsA (GRI33_05200).
- GDP-mannose => GDP-4-dehydro-6-deoxy-D-mannose. GDP-mannose <=> GDP-4-dehydro-6-deoxy-D-mannose + H2O (R00888, EC 4.2.1.47). Catalysed by GDPmannose 4,6-dehydratase: gmd (GRI33_15055).
- D-Glucose 1-phosphate <=> UDP-glucose. UTP + D-Glucose 1-phosphate <=> Diphosphate + UDP-glucose (R00289, EC 2.7.7.9). Catalysed by UTP--glucose-1-phosphate uridylyltransferase: galU (GRI33_11295).
- N-Acetyl-alpha-D-glucosamine 1-phosphate => UDP-N-acetyl-alpha-D-glucosamine. UTP + N-Acetyl-alpha-D-glucosamine 1-phosphate <=> Diphosphate + UDP-N-acetyl-alpha-D-glucosamine (R00416, EC 2.7.7.23). Catalysed by bifunctional UDP-N-acetylglucosamine pyrophosphorylase / glucosamine-1-phosphate N-acetyltransferase: glmU (GRI33_14150).

Modules complete in this genome
- dTDP-L-Rha biosynthesis, Glc-1P => dTDP-L-Rha (M00793)
